One subsystem of metaCycRxns (SysBioChalmers/RAVEN), a genome-scale metabolic model of an organism or community that the file does not name: 3 reactions.

1. Atrazine chlorohydrolase, EC 3.8.1.8
   Atrazine + H2O => Cl- + Hydroxyatrazine + H+

2. 4-(Ethylamino)-2-hydroxy-6-(isopropylamino)-1,3,5-triazine, EC 3.5.4.43
   Hydroxyatrazine + H+ + H2O => Ethylamine + N-Isopropylammelide

3. N-Isopropylammelide isopropylaminohydrolase, EC 3.5.4.42
   N-Isopropylammelide + H+ + H2O => Cyanuric acid + 2-Propanamine

Subsystem: atrazine degradation I (aerobic)